53436.3 (emmamglass/PATHGENN): Reactions with no subsystem
Organism: Treponema pallidum subsp. endemicum
60 reactions and 32 genes.
Identifiers like dsf:UWK_03521 are KEGG genes, often of other species, which seem to stand in for this genome's matching genes.

- 2 GTP <=> 2 PPi + cdiGMP + 2 H+ in the cytosol. Pled (EC 2.7.7.65), encoded by dsf:UWK_03521 or awa:AA650_14330 or pfla:Pflav_040780 or dsf:UWK_03168 or tpw:TPANIC_0981 or hht:F506_03485 or aab:A4R43_11530.
- H2O + cdiGMP <=> 5'-Phosphoguanylyl(3'->5')guanosine + H+ in the cytosol. Phosphodiesterase (Misleading) (EC 3.1.4.52), encoded by sks:FCN78_13890 or mad:HP15_p187g91.
- H2S + 3 H2O + NADP <=> Sulfite + NADPH + 5 H+ in the cytosol. Hydrogen Sulfide Nadp Oxidoreductase, encoded by rpc:RPC_0660.
- N-Acetylmuramoyl-Ala + H2O <=> N-Acetyl-D-muramoate + L-Alanine in the cytosol. N-Acetylmuramoyl-Ala amidohydrolase (EC 3.5.1.28), encoded by tpa:TP_0247 or bmeg:BG04_76.
- 0.25 L-Arginine + 0.05 L-Histidine + 0.5 L-Threonine + 0.5 L-Alanine + 0.5 L-Asparagine + 0.5 L-Aspartate + 0.05 L-Cysteine + 0.25 L-Glutamine + 0.5 L-Glutamate + 0.5 Glycine + 0.5 L-Isoleucine + 0.5 L-Leucine + 0.5 L-Lysine + 0.25 L-Methionine + 0.5 L-Phenylalanine + 0.25 L-Proline + 0.5 L-Serine + 0.05 L-Tryptophan + 0.25 L-Tyrosine + 0.5 L-Valine + H2O + 20 ATP => Protein biosynthesis + 20 ADP + 20 Phosphate in the cytosol. Protein biosynthesis, no gene assigned.
- 0.4 Protein biosynthesis + 0.15 RNA transcription + 0.05 DNA replication + 0.05 Lipid + 0.2 Cofactor Pool + 20 H2O + 20 ATP => Biomass + 20 ADP + 20 Phosphate in the cytosol. Biomass Reaction, no gene assigned.
- H2O + Adenosine 3-5-bisphosphate => Phosphate + AMP in the cytosol. 3'(2'),5'-BISPHOSPHATE-NUCLEOTIDASE-RXN (EC 3.1.3.7), encoded by tye:THEYE_A1886 or tpa:TP_0436 or kst:KSMBR1_2007 or dal:Dalk_2742.
- Adenylylselenate + ATP <=> 3'-Phosphoadenylylselenate + ADP + H+ in the cytosol. ATP:adenylylsulfate 3'-phosphotransferase (EC 2.7.1.25), encoded by rpe:RPE_1761 or rpc:RPC_4017 or alus:STSP2_01044 or rop:ROP_09870 or dex:HWD60_19045.
- O2 + 4 Cytochrome c2+ + 4 H+ <=> 4 Cytochrome c3+ + 2 H2O in the cytosol. Cytochrome C Oxidase (EC 1.7.2.1, 1.9.3.1), encoded by hhy:Halhy_4875.
- Monocarboxylic acid amide + H2O <=> Carboxylic acid + NH3 in the cytosol. Monocarboxylic acid amide amidohydrolase (EC 3.5.1.4), encoded by vei:Veis_0353.
- 6-O-phosphonato-alpha-D-glucopyranose + NADP <=> NADPH + H+ + 6-phospho-D-glucono-1-5-lactone in the cytosol. Glucose 6-Phosphate Dehydrogenase (G6P-A) (EC 1.1.1.49), encoded by tpa:TP_0478.
- H2O + ATP + Selenomethionine <=> Se-Adenosylselenomethionine + Phosphate + PPi + H+ in the cytosol. Atp:L-Selenomethione S-Adenosyltransferase (EC 2.5.1.6), encoded by tpa:TP_0794.
- Purine + Ribose 1-phosphate => Nebularine + Phosphate in the cytosol. Purine-Nucleoside:Phosphate Ribosyltransferase (EC 2.4.2.1), encoded by tpa:TP_0734.
- tRNA with a 3' cytidine + CTP <=> tRNA with a 3' CC + PPi + H+ in the cytosol. CTP:tRNA cytidylyltransferase (EC 2.7.7.72), encoded by tph:TPChic_0270 or mkc:kam1_162.
- tRNA with a 3' CC + ATP <=> tRNA with a 3' CCA end + PPi + H+ in the cytosol. ATP:tRNA adenylyltransferase (EC 2.7.7.72), encoded by tph:TPChic_0270 or mkc:kam1_162.
- [Protein]-L-serine + UDP-N-acetylglucosamine <=> [Protein]-3-O-(N-acetyl-D-glucosaminyl)-L-serine + UDP in the cytosol. UDP-N-acetyl-D-glucosamine:protein-O-beta-N-acetyl-D-glucosaminyl transferase (EC 2.4.1.255), encoded by ipa:Isop_0879.
- Vitamin K + NADH + H+ <=> Reduced Vitamin K + NAD in the cytosol. NADH:(quinone-acceptor) oxidoreductase (EC 1.6.5.2), encoded by nth:Nther_0880.
- ATP + D-Fructose <=> ADP + H+ + D-fructose-6-phosphate in the cytosol. Fructokinase (EC 2.7.1.1, 2.7.1.4), encoded by tpa:TP_0505.
- N-Acetyl-beta-D-glucosamine + ATP <=> 2-acetamido-2-deoxy-1-O-phosphonato-alpha-D-glucopyranose + ADP + H+ in the cytosol. ATP:N-acetyl-D-glucosamine 1-phosphotransferase (EC 2.7.1.162), encoded by meso:BSQ44_05305.
- H+ + Glycerol-3-phosphate + Palmitoyl-CoA <=> 1-hexadecanoyl-sn-glycerol 3-phosphate + CoA in the cytosol. Glycerol-3-Phosphate: Acyl-Coa Acyltransferase (16:0) (EC 2.3.1.15), no gene assigned.
- Palmitoyl-CoA + 1-hexadecanoyl-sn-glycerol 3-phosphate <=> CoA + 1,2-dihexadecanoyl-sn-glycerol 3-phosphate in the cytosol. palmitoyl-1-acylglycerol-3-phosphate O-acyltransferase (EC 2.3.1.51), no gene assigned.
- ATP + 1,2-Diacyl-sn-glycerol dihexadecanoyl <=> 1,2-dihexadecanoyl-sn-glycerol 3-phosphate + ADP in the cytosol. diacylglycerol kinase (n-C16:0) (EC 2.7.1.107), no gene assigned.
- CDP-1,2-dihexadecanoylglycerol + H2O <=> CMP + H+ + 1,2-dihexadecanoyl-sn-glycerol 3-phosphate in the cytosol. CDP-Diacylglycerol pyrophostatase (n-C16:0) (EC 3.6.1.26), no gene assigned.
- 1,2-Diacyl-sn-glycerol ditetradecanoyl + ATP <=> 1,2-ditetradecanoyl-sn-glycerol 3-phosphate + ADP in the cytosol. diacylglycerol kinase (n-C14:0) (EC 2.7.1.107), no gene assigned.
- CDP-1,2-ditetradecanoylglycerol + H2O <=> CMP + H+ + 1,2-ditetradecanoyl-sn-glycerol 3-phosphate in the cytosol. CDP-Diacylglycerol pyrophostatase (n-C14:0) (EC 3.6.1.26), no gene assigned.
- H+ + Myristoyl-CoA + 1-tetradecanoyl-sn-glycerol 3-phosphate <=> CoA + 1,2-ditetradecanoyl-sn-glycerol 3-phosphate in the cytosol. myristoyl-1-acylglycerol-3-phosphate O-acyltransferase (EC 2.3.1.51), no gene assigned.
- 3 Nitrite <=> 2 NO + H2O + H+ + Nitrate in the cytosol. Nitrite:Nitrite Oxidoreductase (EC 1.7.6.1), no gene assigned.
- 2 O2 + 2 NO + NADH-P-OR-NOP <=> H+ + 2 Nitrate + NAD(P)+ in the cytosol. Nitric Oxide,Nad(P)H:Oxygen Oxidoreductase (EC 1.14.12.17), no gene assigned.
- ABEE + O2 + 2 H+ + NADH-P-OR-NOP <=> p-Aminophenol + H2O + CO2 + NAD(P)+ in the cytosol. 4-Aminobenzoate Hydroxylase (EC 1.14.13.27), no gene assigned.
- 4 O2 + 2 L-Arginine + 4 H+ + 3 Reduced-flavodoxins <=> 4 H2O + 2 Citrulline + 2 NO + 3 Oxidized-flavodoxins in the cytosol. rxn40643_c (EC 1.14.14.47), no gene assigned.
- 1,2-Diacyl-sn-glycerol dihexadecanoyl + UDP-glucose <=> UDP + Monoglucosyl-1,2 dipalmitoylglycerol in the cytosol. palmitoyl-UDP-glucosyltransferase (monoglucosyl), no gene assigned.
- 0.005 Phosphatidylglycerophosphate ditetradecanoyl + 0.005 Phosphatidylglycerophosphate dihexadecanoyl + 0.005 Diglucosyl-1,2 dipalmitoylglycerol + 0.005 Diglucosyl-1,2 dimyristoylglycerol + 0.005 Monoglucosyl-1,2 dipalmitoylglycerol + 0.005 Monoglucosyl-1,2 dimyristoylglycerol + 0.005 Phosphatidylglycerol dioctadecanoyl => Lipid in the cytosol. Lipid composition, no gene assigned.
- UDP-glucose + Monoglucosyl-1,2 dipalmitoylglycerol <=> UDP + Diglucosyl-1,2 dipalmitoylglycerol in the cytosol. palmitoyl-UDP-glucosyltransferase (diglucosyl), no gene assigned.
- Myristoyl-CoA + Glycerol-3-phosphate <=> 1-tetradecanoyl-sn-glycerol 3-phosphate + CoA in the cytosol. myristoyl-glycerol-3-phosphate O-acyltransferase (EC 2.3.1.15), no gene assigned.
- NADPH + O2 + 2 H+ + Palmitoyl-CoA <=> Hexadecenoyl-CoA + 2 H2O + NADP in the cytosol. Palmitoyl-CoA desaturase (n-C16:0CoA -> n-C16:1CoA), no gene assigned.
- 7 H2O + 7 NAD + NADPH + 7 O2 + 7 CoA + Hexadecenoyl-CoA <=> 7 NADH + NADP + 8 Acetyl-CoA + 7 H2O2 + 7 H+ in the cytosol. Fatty acid oxidation (double bond on even num. carbon), peroxisomal, no gene assigned.
- Octadecenoyl-CoA + 8 H2O + 8 NAD + NADPH + 8 O2 + 8 CoA <=> 8 H2O2 + 8 NADH + NADP + 9 Acetyl-CoA + 8 H+ in the cytosol. Fatty acid oxidation (double bond on even num. carbon), peroxisomal, no gene assigned.
- octadecenoate + 8 H2O + ATP + 8 NAD + 9 CoA + 7 FAD <=> 8 NADH + PPi + AMP + 9 Acetyl-CoA + 9 H+ + 7 FADH2 in the cytosol. Fatty acid oxidation (octadecenoate), no gene assigned.
- Tetradecenoyl-CoA + 6 H2O + 6 NAD + NADPH + 6 O2 + 6 CoA <=> 6 NADH + NADP + 7 Acetyl-CoA + 6 H2O2 + 6 H+ in the cytosol. fatty acid oxidation (double bonds on even num. carbon), peroxisomal, no gene assigned.
- 0.005 Co2+ + 0.005 Ca2+ + 0.005 Fe2+ + 0.005 BIOT + 0.005 PAN + 0.005 Pyridoxol + 0.005 Folate + 0.005 Nicotinamide + 0.005 ABEE + 0.005 Riboflavin + 0.005 Thiamin + 0.005 Mn2+ + 0.005 Mg + 0.005 Na+ + 0.005 K+ + 0.005 Cl- + 0.005 Acetyl-CoA + 0.0005 CoA + 0.0005 FAD + 0.005 NAD + 0.005 NADH + 0.005 NADP + 0.005 NADPH + 0.005 ATP + 0.005 ADP + 0.5 Phosphate + 0.005 PPi + 0.005 GTP + 0.005 GDP => Cofactor Pool in the cytosol. Cofactor Pool, no gene assigned.
- H2O + O2 + L-Lysine <=> 2-Aminoadipate 6-semialdehyde + NH3 + H2O2 in the cytosol. L-lysine:oxygen 6-oxidoreductase (deaminating) (EC 1.4.3.20), no gene assigned.
- UDP-glucose + 1,2-Diacyl-sn-glycerol ditetradecanoyl <=> UDP + Monoglucosyl-1,2 dimyristoylglycerol in the cytosol. myristoyl-UDP-glucosyltransferase (monoglucosyl), no gene assigned.
- UDP-glucose + Monoglucosyl-1,2 dimyristoylglycerol <=> UDP + Diglucosyl-1,2 dimyristoylglycerol in the cytosol. myristoyl-UDP-glucosyltransferase (diglucosyl), no gene assigned.
- ATP + CoA + octadecenoate <=> PPi + AMP + Octadecenoyl-CoA in the cytosol. fatty-acid--CoA ligase (octadecenoate), no gene assigned.
- NADPH + O2 + 2 H+ + strcoa <=> 2 H2O + NADP + Octadecenoyl-CoA in the cytosol. stearoyl-CoA desaturase (n-C18:0CoA -> n-C18:1CoA), no gene assigned.
- dATP + 0.5 dCTP + TTP + 0.5 dGTP + 4 ATP + H2O => DNA replication + 4 ADP + 4 Phosphate + PPi in the cytosol. DNA replication, no gene assigned.
- CDP-1,2-ditetradecanoylglycerol + Glycerol-3-phosphate <=> CMP + Phosphatidylglycerophosphate ditetradecanoyl in the cytosol. Phosphatidylglycerol synthase (n-C14:0) (EC 2.7.8.5), no gene assigned.
- UTP + Sedoheptulose7-phosphate <=> UDP + H+ + Sedoheptulose 1,7-bisphosphate in the cytosol. UTP:Sedoheptulose 7-phosphate 1-phosphotransferase (EC 2.7.1.11), no gene assigned.
- Glycerol-3-phosphate + CDP-1,2-dihexadecanoylglycerol <=> CMP + Phosphatidylglycerophosphate dihexadecanoyl in the cytosol. Phosphatidylglycerol synthase (n-C16:0) (EC 2.7.8.5), no gene assigned.
- 0.5 CTP + 0.5 UTP + 2 ATP + 0.5 GTP + H2O => RNA transcription + 2 ADP + 2 Phosphate + PPi in the cytosol. RNA transcription, no gene assigned.
- 40 H2O + 40 ATP + N2 + 12 Reduced-ferredoxins <=> 40 ADP + 40 Phosphate + 2 NH3 + 26 H+ + 3 H2 + 12 Oxidized-ferredoxins in the cytosol. rxn41598_c (EC 1.18.6.2), no gene assigned.
- H+ + strcoa + 1-octadecanoyl-sn-glycerol 3-phosphate <=> CoA + 1,2-dioctadecanoyl-sn-glycerol 3-phosphate in the cytosol. stearoyl-1-acylglycerol-3-phosphate O-acyltransferase (EC 2.3.1.51), no gene assigned.
- cardiolipin tetraoctadecanoyl + H2O <=> 1,2-dioctadecanoyl-sn-glycerol 3-phosphate + Phosphatidylglycerol dioctadecanoyl in the cytosol. cardiolipin hydrolase (periplasm, n-C18:0), no gene assigned.
- 2 Phosphatidylglycerol dioctadecanoyl <=> Glycerol + cardiolipin tetraoctadecanoyl in the cytosol. cardiolipin synthase (periplasmic, n-C18:0), no gene assigned.
- NADPH + H+ + 2-Aceto-2-hydroxybutanoate <=> H2O + NADP + 3MOP in the cytosol. Lumped Isoleucine Synthesis (EC 1.1.1.86, 4.2.1.9), no gene assigned.
- H2O [extracellular] + ATP [cytosol] + 2 K+ [extracellular] + 3 Na+ [extracellular] <=> 2 K+ [cytosol] + ADP [cytosol] + Phosphate [cytosol] + H+ [cytosol] + 3 Na+ [cytosol]. Sodium Pump (EC 3.6.3.9, 7.2.2.l), no gene assigned.
- Homocitrate <=> Homoisocitrate in the cytosol. (R)-2-hydroxybutane-1,2,4-tricarboxylate hydro-lyase [(1R,2S)-1-hydroxybutane-1,2,4-tricarboxylate-forming] (EC 4.2.1.114), no gene assigned.
- NADPH + O2 + 2 H+ + Myristoyl-CoA <=> 2 H2O + NADP + Tetradecenoyl-CoA in the cytosol. Myristicoyl-CoA desaturase (n-C14:0CoA -> n-C14:1CoA), no gene assigned.
- ATP + Deoxycytidine => H+ + dCMP + dGDP in the cytosol. Deoxycytidine kinase (EC 2.7.1.74), no gene assigned.
- 3 H2O + 3 NADPH + Selenide <=> 3 NADP + 10 H+ + Selenite in the cytosol. Hydrogen selenide:NADP+ oxidoreductase (EC 1.8.1.2), no gene assigned.